NAD metabolism in Escherichia coli O145 H28 str 4865 96
Subsystem of AGORA2 Escherichia coli O145 H28 str 4865 96, a genome-scale metabolic model of Escherichia coli O145 H28 str 4865 96, version 2.01. It holds 18 reactions and 16 genes.

1. L-aspartate oxidase, EC 1.4.3.16
   L-aspartate + H2O + O2 => Hydrogen peroxide + Ammonium + Oxaloacetate  (cytosol)
   Genes: DC23_RS06170

2. L-aspartate oxidase, EC 1.4.3.16
   L-aspartate + Fumarate => H+ + Iminoaspartate + Succinate  (cytosol)

3. quinolinate synthase, EC 4.1.99.-
   Dihydroxyacetone phosphate + Iminoaspartate => 2 H2O + phosphate + quinolinate(2-)  (cytosol)
   Genes: 1078035.3.4706.peg

4. Nicotinate-Nucleotide Diphosphorylase (Carboxylating), EC 2.4.2.19
   2 H+ + 5-Phospho-alpha-D-ribose 1-diphosphate + quinolinate(2-) => CO2 + Nicotinate D-ribonucleotide + Diphosphate  (cytosol)
   Genes: 1078035.3.589.peg

5. Nicotinate-Nucleotide Adenylyltransferase, EC 2.7.7.1, 2.7.7.18
   ATP + H+ + Nicotinate D-ribonucleotide => Deamino-NAD+ + Diphosphate  (cytosol)
   Genes: 1078035.3.4808.peg

6. NAD synthase (nh3), EC 6.3.1.5, 6.3.5.1
   ATP + Deamino-NAD+ + Ammonium => AMP + H+ + NAD+ + Diphosphate  (cytosol)
   Genes: 1078035.3.1660.peg

7. Nicotinate-nucleotide dimethylbenzimidazole phosphoribosyltransferase, EC 2.4.2.21
   5,6-Dimethylbenzimidazole + Nicotinate D-ribonucleotide => N1-(5-Phospho-alpha-D-ribosyl)-5,6-dimethylbenzimidazole + H+ + Nicotinate  (cytosol)
   Genes: DC23_RS05765

8. NAPRTase, EC 2.4.2.11
   H+ + Nicotinate + 5-Phospho-alpha-D-ribose 1-diphosphate => Nicotinate D-ribonucleotide + Diphosphate  (cytosol)
   Genes: DC23_RS11840

9. Nicotinate D-Ribonucleotide Phosphohydrolase, EC 3.1.3.-, 3.1.3.5
   H2O + Nicotinate D-ribonucleotide => Nicotinate D-ribonucleoside + phosphate  (cytosol)
   Genes: DC23_RS09685

10. nucleotide phosphatase, EC 2.4.2.1
   H+ + Nicotinate + alpha-D-Ribose 1-phosphate <=> Nicotinate D-ribonucleoside + phosphate  (cytosol)
   Genes: DC23_RS06025

11. L-aspartate oxidase, EC 1.4.3.16
   L-aspartate + O2 => Hydrogen peroxide + H+ + Iminoaspartate  (cytosol)
   Genes: 1078035.3.701.peg

12. NAD Kinase, EC 2.7.1.23
   ATP + NAD+ => ADP + H+ + NADP+  (cytosol)
   Genes: DC23_RS16380

13. NAD kinase (dTTP), EC 2.7.1.23
   dTTP + NAD+ => dTDP + H+ + NADP+  (cytosol)
   Genes: DC23_RS16380

14. nicotinamide-nucleotide adenylyltransferase, EC 2.7.7.1, 2.7.7.18
   ATP + H+ + NMN => NAD+ + Diphosphate  (cytosol)
   Genes: DC23_RS05995

15. NMN phosphatase, EC 3.1.3.2
   ADP + H+ + NMN => ATP + N-Ribosylnicotinamide  (cytosol)
   Genes: DC23_RS05995

16. Purine-Nucleoside Phosphorylase, EC 2.4.2.-, 2.4.2.1
   phosphate + N-Ribosylnicotinamide <=> H+ + Nicotinamide + alpha-D-Ribose 1-phosphate  (cytosol)
   Genes: DC23_RS06025

17. nicotinamidase, EC 3.5.1.19
   H2O + Nicotinamide => Nicotinate + Ammonium  (cytosol)
   Genes: DC23_RS23285

18. NAD(P) transhydrogenase (B-specific), EC 1.6.1.1
   NAD+ + NADPH <=> NADH + NADP+  (cytosol)
   Genes: DC23_RS12695 or DC23_RS24090 or DC23_RS24095

Genes: DC23_RS06170, 1078035.3.701.peg, DC23_RS16380, 1078035.3.1660.peg, DC23_RS11840, DC23_RS05995, DC23_RS23285, 1078035.3.4808.peg, DC23_RS05765, 1078035.3.589.peg, DC23_RS06025, DC23_RS09685, 1078035.3.4706.peg, DC23_RS12695, DC23_RS24090, DC23_RS24095